Cardiolipin Biosynthesis CL(20:3(11Z,14Z,17Z)/22:6(4Z,7Z,10Z,13Z,16Z,19Z)/16:1(9Z)/18:1(9Z)) (SMP0256258)

Organism: Homo sapiens
Category: Metabolite Pathway / Metabolic

Summary:
Cardiolipin (CL) is an important component of the inner mitochondrial membrane where it constitutes about 20% of the total lipid composition. It is essential for the optimal function of numerous enzymes that are involved in mitochondrial energy metabolism (Wikipedia). Cardiolipin biosynthesis occurs mainly in the mitochondria, but there also exists an alternative synthesis route for CDP-diacylglycerol that takes place in the endoplasmic reticulum. This second route may supplement this pathway. All membrane-localized enzymes are coloured dark green in the image. First, dihydroxyacetone phosphate (or glycerone phosphate) from glycolysis is used by the cytosolic enzyme glycerol-3-phosphate dehydrogenase [NAD(+)] to synthesize sn-glycerol 3-phosphate. Second, the mitochondrial outer membrane enzyme glycerol-3-phosphate acyltransferase esterifies an acyl-group to the sn-1 position of sn-glycerol 3-phosphate to form 1-acyl-sn-glycerol 3-phosphate (lysophosphatidic acid or LPA). Third, the enzyme 1-acyl-sn-glycerol-3-phosphate acyltransferase converts LPA into phosphatidic acid (PA or 1,2-diacyl-sn-glycerol 3-phosphate) by esterifying an acyl-group to the sn-2 position of the glycerol backbone. PA is then transferred to the inner mitochondrial membrane to continue cardiolipin synthesis. Fourth, magnesium-dependent phosphatidate cytidylyltransferase catalyzes the conversion of PA into CDP-diacylglycerol. Fifth, CDP-diacylglycerol--glycerol-3-phosphate 3-phosphatidyltransferase synthesizes phosphatidylglycerophosphate (PGP). Sixth, phosphatidylglycerophosphatase and protein-tyrosine phosphatase dephosphorylates PGP to form phosphatidylglycerol (PG). Last, cardiolipin synthase catalyzes the synthesis of cardiolipin by transferring a phosphatidyl group from a second CDP-diacylglycerol to PG. It requires a divalent metal cation cofactor.

Reactions among these elements:
1. Dihydroxyacetone phosphate + NADH => Glycerol 3-phosphate + NAD; catalyst: Glycerol-3-phosphate dehydrogenase [NAD(+)], cytoplasmic (GPD1)

Proteins:
Glycerol-3-phosphate dehydrogenase [NAD(+)], cytoplasmic (GPD1, P21695); 1-Acyl-sn-glycerol-3-phosphate acyltransferase epsilon (AGPAT5, Q9NUQ2); Phosphatidate cytidylyltransferase 2 (CDS2, O95674); CDP-diacylglycerol--glycerol-3-phosphate 3-phosphatidyltransferase, mitochondrial (PGS1, Q32NB8); Phosphatidylglycerophosphatase and protein-tyrosine phosphatase 1 (PTPMT1, Q8WUK0); Cardiolipin synthase (CRLS1, Q9UJA2); Glycerol-3-phosphate acyltransferase

Genes in the diagram:
GPAM

Metabolites:
CDP-DG(16:1(9Z)/18:1(9Z)); Coenzyme A; Cytidine monophosphate; Cytidine triphosphate; Dihydroxyacetone phosphate; Docosahexaenoyl-CoA; Eicosatrienoyl-CoA; Glycerol 3-phosphate; Hydrogen Ion; NAD; NADH; PG(16:0/16:0); Phosphate; Pyrophosphate; Water

References:
PMID 16678169, PMID 21173190, PMID 22409430, PMID 18238778, PMID 16460752, PMID 24549054, PMID 7772607, PMID 14702039, PMID 17974005